One subsystem of 370_genome (pavan-kumar-s/community_modelling), a genome-scale metabolic model of an organism or community that the file does not name: 7 reactions and 1 gene.

1. pyruvate:NAD+ 2-oxidoreductase (CoA-acetylating), EC 1.8.1.4, 1.6.4.3
   Pyruvate + NAD + CoA => CO2 + NADH + Acetyl-CoA  (cytosol)
   Genes: NODE_1_258331_256850

2. glycine synthase, EC 1.8.1.4, 1.6.4.3
   NAD + Glycine + Tetrahydrofolate => CO2 + NADH + NH3 + 5-10-Methylenetetrahydrofolate  (cytosol)
   Genes: NODE_1_258331_256850

3. Dihydrolipoamide:NAD+ oxidoreductase, EC 1.8.1.4, 1.6.4.3
   NAD + Dihydrolipoamide <=> H+ + NADH + Lipoamide  (cytosol)
   Genes: NODE_1_258331_256850

4. 2-oxoadipate dehydrogenase complex, EC 1.8.1.4, 1.6.4.3
   H+ + NAD + CoA + 2-Oxoadipate => CO2 + NADH + Glutaryl-CoA  (cytosol)
   Genes: NODE_1_258331_256850

5. dihydrolipoylprotein:NAD+ oxidoreductase, EC 1.8.1.4, 1.6.4.3
   NAD + Dihydrolipolprotein <=> H+ + NADH + Lipoylprotein  (cytosol)
   Genes: NODE_1_258331_256850

6. 2-Oxoglutarate dehydrogenase complex, EC 1.8.1.4, 1.6.4.3
   NAD + 2-Oxoglutarate + CoA => CO2 + NADH + Succinyl-CoA  (cytosol)
   Genes: NODE_1_258331_256850

7. enzyme N6-(dihydrolipoyl)lysine:NAD+ oxidoreductase, EC 1.8.1.4, 1.6.4.3
   NAD + Dihydrolipoamide-E <=> H+ + NADH + Enzyme N6-(lipoyl)lysine  (cytosol)
   Genes: NODE_1_258331_256850

Subsystem: 2-oxoglutarate decarboxylation to succinyl-CoA